One subsystem of AGORA2 Cronobacter sakazakii 701, a genome-scale metabolic model of Cronobacter sakazakii 701, version 2.01: 18 reactions and 23 genes.

1. 4-amino-4-deoxychorismate synthase, EC 2.6.1.85
   chorismate + L-glutamine → 4-amino-4-deoxychorismate + L-glutamate  (cytosol)
   Genes: BN129_RS18985 or BN129_RS12540 or WP_007851110.1
   MetaNetX MNXR30623

2. 4-aminobenzoate synthase, EC 4.1.3.38
   4-amino-4-deoxychorismate → 4-Aminobenzoate + H+ + Pyruvate  (cytosol)
   Genes: WP_004385191.1 or BN129_RS08325
   MetaNetX MNXR467

3. dihydropteroate synthase, EC 2.5.1.15
   2-Amino-4-hydroxy-6-hydroxymethyl-7,8-dihydropteridine + 4-Aminobenzoate → Dihydropteroate + H2O  (cytosol)
   Genes: (WP_004385064.1 or BN129_RS23355) or WP_007848969.1
   MetaNetX MNXR1587

4. dihydropteroate synthase, EC 2.5.1.15
   2-Amino-4-hydroxy-6-hydroxymethyl-7,8-dihydropteridine diphosphate + 4-Aminobenzoate → Dihydropteroate + Diphosphate  (cytosol)
   Genes: (BN129_RS23355 or WP_004385064.1) or WP_007848969.1
   MetaNetX MNXR69004

5. dihydrofolate reductase, EC 1.5.1.3
   7,8-Dihydrofolate + NADP+ ⇌ Folate + NADPH  (cytosol)
   Genes: BN129_RS09825 or (BN129_RS02035 or folA [WP_004386239.1])
   MetaNetX MNXR2269

6. Dihydrofolate Reductase, EC 1.5.1.3
   7,8-Dihydrofolate + H+ + NADPH ⇌ NADP+ + 5,6,7,8-Tetrahydrofolate  (cytosol)
   Genes: BN129_RS09825 or (folA [WP_004386239.1] or BN129_RS02035)
   Rhea 15012; KEGG R00939; MetaNetX MNXR97401

7. dihydroneopterin aldolase, EC 4.1.2.25
   Dihydroneopterin → 2-Amino-4-hydroxy-6-hydroxymethyl-7,8-dihydropteridine + glycolaldehyde  (cytosol)
   Genes: BN129_RS17125
   MetaNetX MNXR1567

8. 2-amino-4-hydroxy-6-hydroxymethyldihydropteridine diphosphokinase, EC 2.7.6.3
   2-Amino-4-hydroxy-6-hydroxymethyl-7,8-dihydropteridine + ATP → 2-Amino-4-hydroxy-6-hydroxymethyl-7,8-dihydropteridine diphosphate + AMP + H+  (cytosol)
   Genes: BN129_RS02510
   MetaNetX MNXR55638

9. 5-Formethyltetrahydrofolate Cyclo-Ligase, EC 6.3.3.2
   5-formyltetrahydrofolate(2-) + ATP → ADP + 5,10-Methenyltetrahydrofolate + phosphate  (cytosol)
   Genes: WP_007849001.1 or BN129_RS07435
   Rhea 10491; KEGG R02301; MetaNetX MNXR99668

10. Methenyltetrahydrofolate Cyclohydrolase, EC 3.5.4.9
   H2O + 5,10-Methenyltetrahydrofolate ⇌ 10-Formyltetrahydrofolate + H+  (cytosol)
   Genes: BN129_RS05025 and BN129_RS05025
   Rhea 23703; KEGG R01655; MetaNetX MNXR101748

11. formyltetrahydrofolate deformylase, EC 3.5.1.10
   10-Formyltetrahydrofolate + H2O → Formate + H+ + 5,6,7,8-Tetrahydrofolate  (cytosol)
   Genes: WP_000691254.1 or BN129_RS12045 or BN129_RS12050
   MetaNetX MNXR2317

12. Formate:dihydrofolate ligase (ADP-forming)
   ATP + 7,8-Dihydrofolate + Formate ⇌ 10-Formyldihydrofolate + ADP + phosphate  (cytosol)
   Genes: WP_044594461.1

13. Methylenetetrahydrofolate Dehydrogenase (NADP), EC 1.5.1.5
   5,10-Methylenetetrahydrofolate + NADP+ ⇌ 5,10-Methenyltetrahydrofolate + NADPH  (cytosol)
   Genes: BN129_RS05025 and BN129_RS05025
   Rhea 22815; KEGG R01220; MetaNetX MNXR101749

14. methylenetetrahydrofolate reductase NADPH2, EC 1.5.1.20
   5-Methyltetrahydrofolate + NADP+ ⇌ 2 H+ + 5,10-Methylenetetrahydrofolate + NADPH  (cytosol)
   Genes: WP_007853708.1 or BN129_RS22170
   MetaNetX MNXR3645

15. GTP 7, 8-8, 9-Dihydrolase, EC 3.5.4.16
   GTP + H2O → Formamidopyrimidine nucleoside triphosphate  (cytosol)
   Genes: BN129_RS14320
   MetaNetX MNXR2834

16. Formamidopyrimidine Nucleoside Triphosphate 7, 8-8, 9-Dihydrolase, EC 3.5.4.16
   Formamidopyrimidine nucleoside triphosphate + H2O → 2,5-Diaminopyrimidine nucleoside triphosphate + Formate + H+  (cytosol)
   Genes: BN129_RS14320
   MetaNetX MNXR85297

17. GTP 7, 8-8, 9-Dihydrolase, EC 3.5.4.16
   2,5-Diaminopyrimidine nucleoside triphosphate → 2,5-Diamino-6-(5-triphosphoryl-3,4-trihydroxy-2-oxopentyl)- amino-4-oxopyrimidine  (cytosol)
   Genes: BN129_RS14320
   MetaNetX MNXR74388

18. 2-Amino-4-Hydroxy-6- (Erythro-1, 2, 3-Trihydroxypropyl) Dihydropteridine Triphosphate 7, 8-8, 9-Dihydrolase, EC 3.5.4.16
   7,8-dihydroneopterin 3-triphosphate(4-) + H2O → 2,5-Diamino-6-(5-triphosphoryl-3,4-trihydroxy-2-oxopentyl)- amino-4-oxopyrimidine  (cytosol)
   Genes: BN129_RS14320
   MetaNetX MNXR74304

Genes: WP_004385191.1, BN129_RS08325, BN129_RS18985, BN129_RS12540, WP_007851110.1, BN129_RS09825, BN129_RS02035, folA, BN129_RS17125, WP_004385064.1, BN129_RS23355, WP_007848969.1, WP_044594461.1, WP_007849001.1, BN129_RS07435, WP_000691254.1, BN129_RS12045, BN129_RS12050, BN129_RS02510, WP_007853708.1, BN129_RS22170, BN129_RS05025, BN129_RS14320

Subsystem: Folate metabolism